C_beijerinckii_791 (DriesClose/Validation-PaRMMoSaHN): oxalate degradation III
Organism: an organism or community that the file does not name
3 reactions and 5 genes.

- Glyoxalate + NADP + CoA ⇌ NADPH + Oxalyl-CoA in the cytosol. Glyoxylate:NADP+ oxidoreductase (CoA-oxalylating) (EC 1.2.1.17), encoded by HFBJIN_04055 or HFBJIN_11770 or HFBJIN_13430 or HFBJIN_25270.
- H+ + Oxalyl-CoA → CO2 + Formyl-CoA in the cytosol. oxalyl-CoA carboxy-lyase (formyl-CoA-forming) (EC 4.1.1.8), encoded by HFBJIN_01280.
- H2O + Formyl-CoA → 2 H+ + CoA + Formate in the cytosol. Formyl-CoA hydrolase (EC 3.1.2.10), no gene assigned.

Genes: HFBJIN_04055, HFBJIN_11770, HFBJIN_13430, HFBJIN_25270, HFBJIN_01280